A KEGG organism pathway
Organism: Prosthecochloris sp. CIB 2401 (Prokaryotes > Bacteria > Chlorobiota > Prosthecochloris)
Genes are placed on KEGG's reference pathway by orthology. The organism may not use every step.

## Reactions
* Succinate semialdehyde => Succinate. Succinate semialdehyde + NAD+ + H2O <=> Succinate + NADH + H+ (R00713, EC 1.2.1.16). Catalysed by succinate-semialdehyde dehydrogenase / glutarate-semialdehyde dehydrogenase: sad (Ptc2401_01947).
* Succinate semialdehyde => Succinate. Succinate semialdehyde + NADP+ + H2O <=> Succinate + NADPH + H+ (R00714, EC 1.2.1.16, 1.2.1.79). Catalysed by succinate-semialdehyde dehydrogenase / glutarate-semialdehyde dehydrogenase: sad.
* Succinate <=> Fumarate. Quinone + Succinate <=> Hydroquinone + Fumarate (R02164, EC 1.3.5.1). Catalysed by succinate dehydrogenase flavoprotein subunit: sdhA_1 (Ptc2401_00230), sdhA_2 (Ptc2401_02269); succinate dehydrogenase iron-sulfur subunit: frdB (Ptc2401_00231), sdhB (Ptc2401_01567); succinate dehydrogenase cytochrome b subunit: Ptc2401_00232, Ptc2401_02271; succinate dehydrogenase membrane anchor subunit: Ptc2401_02270.
* Pyruvate => (S)-2-Acetolactate. (S)-2-Acetolactate + CO2 <=> 2 Pyruvate (R00226, EC 2.2.1.6). Catalysed by acetolactate synthase I/II/III large subunit: ilvB_2 (Ptc2401_01586); acetolactate synthase I/III small subunit: ilvH (Ptc2401_01587).
* Pyruvate => Acetyl-CoA. 2 Reduced ferredoxin + Acetyl-CoA + CO2 + 2 H+ <=> 2 Oxidized ferredoxin + Pyruvate + CoA (R01196, EC 1.2.7.1, 1.2.7.11). Catalysed by 2-oxoglutarate/2-oxoacid ferredoxin oxidoreductase subunit alpha: korA (Ptc2401_00275); 2-oxoglutarate/2-oxoacid ferredoxin oxidoreductase subunit beta: korB (Ptc2401_00274); pyruvate-ferredoxin/flavodoxin oxidoreductase: nifJ (Ptc2401_00553).
* Glutaconyl-1-CoA => Crotonoyl-CoA. Glutaconyl-1-CoA <=> Crotonoyl-CoA + CO2 (R03028, EC 1.3.8.6, 7.2.4.5). Catalysed by carboxybiotin decarboxylase: gcdB (Ptc2401_01012).

The pathway described above: Butanoate metabolism - Prosthecochloris sp. CIB 2401
KEGG pathway proc00650
Class: Metabolism > Carbohydrate metabolism
